Path2Models BMID000000142670: Histidine metabolism
Organism: Blattabacterium sp. (Blaberus giganteus)
10 reactions and 8 genes.
The model assigns no subsystems; reactions are grouped by the KEGG pathway of their KEGG reaction, so a group may be only a fragment of its pathway. Arrows are two-way because the pipeline did not curate directions.

reaction | equation | compartment | EC | gene rule | PMID
MNXR55088_i: 1-(5-phospho-D-ribosyl)-ATP:diphosphate phospho-alpha-D-ribosyl-transferase | ATP + 5-phosphoribosyl diphosphate ⇌ diphosphate(3-) + 1-(5-phospho-D-ribosyl)-ATP | intracellular | 2.4.2.17 | BGIGA_203 | -
MNXR4426_i: Phosphoribosyl-ATP pyrophosphohydrolase | H(+) + diphosphate(3-) + 1-(5-phosphoribosyl)-5'-AMP ⇌ 1-(5-phospho-D-ribosyl)-ATP + H2O | intracellular | 3.6.1.31 | BGIGA_196 | -
MNXR31722_i: 5-Amino-2-oxopentanoate:2-oxoglutarate aminotransferase | 3-(imidazol-4-yl)-2-oxopropyl phosphate(2-) + L-glutamate ⇌ L-histidinol phosphate(1-) + 2-oxoglutarate | intracellular | 2.6.1.9 | BGIGA_201 | -
MNXR2969_i: L-Histidinol-phosphate phosphohydrolase | L-histidinol(1+) + phosphate ⇌ L-histidinol phosphate(1-) + H2O | intracellular | 3.1.3.15 | BGIGA_200 | -
MNXR3090_i: D-erythro-1-(Imidazol-4-yl)glycerol 3-phosphate hydro-lyase | 3-(imidazol-4-yl)-2-oxopropyl phosphate(2-) + H2O ⇌ D-erythro-1-(imidazol-4-yl)glycerol 3-phosphate(2-) | intracellular | 4.2.1.19 | BGIGA_200 | -
MNXR31741_i: R04558 | H(+) + D-erythro-1-(imidazol-4-yl)glycerol 3-phosphate(2-) + 5-amino-1-(5-phospho-D-ribosyl)imidazole-4-carboxamide(2-) + L-glutamate ⇌ 5-[(5-phospho-1-deoxy-D-ribulos-1-ylimino)methylamino]-1-(5-phospho-D-ribosyl)imidazole-4-carboxamide + L-glutamine zwitterion | intracellular | 2.4.2.-, 4.1.3.- | BGIGA_197 or BGIGA_199 | -
MNXR4439_i: N-(5'-Phospho-D-ribosylformimino)-5-amino-1- (5''-phospho-D-ribosyl)-4-imidazolecarboxamide ketol-isomerase | 1-(5-phospho-D-ribosyl)-5-[(5-phospho-D-ribosylamino)methylideneamino]imidazole-4-carboxamide(4-) ⇌ 5-[(5-phospho-1-deoxy-D-ribulos-1-ylimino)methylamino]-1-(5-phospho-D-ribosyl)imidazole-4-carboxamide | intracellular | 5.3.1.16 | BGIGA_198 | -
MNXR4424_i: 1-(5-phospho-D-ribosyl)-AMP 1,6-hydrolase | 1-(5-phospho-D-ribosyl)-5-[(5-phospho-D-ribosylamino)methylideneamino]imidazole-4-carboxamide(4-) ⇌ 1-(5-phosphoribosyl)-5'-AMP + H2O | intracellular | 3.5.4.19 | BGIGA_196 | -
MNXR59227_i: L-histidinal:NAD+ oxidoreductase | H2O + L-histidinal + NAD(+) ⇌ 2 H(+) + NADH(2-) + L-histidine zwitterion | intracellular | 1.1.1.23 | BGIGA_202 | -
MNXR58251_i: L-Histidinol:NAD+ oxidoreductase | H(+) + NADH(2-) + L-histidinal ⇌ L-histidinol(1+) + NAD(+) | intracellular | 1.1.1.23 | BGIGA_202 | -